A KEGG organism pathway
Organism: Nocardioides sp. LMS-CY (Prokaryotes > Bacteria > Actinomycetota > Nocardioides)
Projected from a reference pathway through KEGG orthologs, so not all of it need apply to this organism.
Only part of this genome's gene assignments is listed here.

Reactions:
2-Hydroxy-6-oxo-6-phenylhexa-2,4-dienoate => 2-Hydroxy-2,4-pentadienoate + Benzoate. 2-Hydroxy-6-oxo-6-phenylhexa-2,4-dienoate + H2O <=> Benzoate + 2-Hydroxy-2,4-pentadienoate (R02606, EC 3.7.1.8). Catalysed by 2,6-dioxo-6-phenylhexa-3-enoate hydrolase: KM427_01240.
2-Hydroxy-6-oxo-6-(4'-chlorophenyl)-hexa-2,4-dienoate => 2-Hydroxy-2,4-pentadienoate + 4-Chlorobenzoate. 2-Hydroxy-6-oxo-6-(4'-chlorophenyl)-hexa-2,4-dienoate + H2O <=> 4-Chlorobenzoate + 2-Hydroxy-2,4-pentadienoate (R05359, EC 3.7.1.8). Catalysed by 2,6-dioxo-6-phenylhexa-3-enoate hydrolase: KM427_01240.
4-Hydroxy-2-oxopentanoate => Pyruvate + Acetaldehyde. Acetaldehyde + Pyruvate <=> 4-Hydroxy-2-oxopentanoate (R00750, EC 4.1.3.39). Catalysed by 4-hydroxy 2-oxovalerate aldolase: dmpG (KM427_02055), dmpG (KM427_12500).

This pathway is Dioxin degradation - Nocardioides sp. LMS-CY.
KEGG pathway nocl00621
Class: Metabolism > Xenobiotics biodegradation and metabolism

Dioxins and dioxin-like compounds, including PCDDs, PCDFs and PCBs, are persistent organic pollutants (POPs) that are resistant to environmental degradation. However, POPs can be degraded by certain microorganisms with acquisition of a novel set of enzymes, such as biphenyl degradation by Paraburkholderia xenovorans LB400 involving four novel enzymes encoded in operon-like structures. DDT, another POP, and carbazol are also known to be degraded in similar pathways.
